# Ascorbate and aldarate metabolism - Stenotrophomonas sp. SBJS02
KEGG pathway stej00053
Organism: Stenotrophomonas sp. SBJS02 (Prokaryotes > Bacteria > other Gammaproteobacteria > Stenotrophomonas)
Genes are placed on KEGG's reference pathway by orthology. The organism may not use every step.
Class: Metabolism > Carbohydrate metabolism

Reactions
  UDP-glucuronate <=> UDP-D-galacturonate (R01385, EC 5.1.3.6). Catalysed by UDP-glucuronate 4-epimerase: FQS62_021775.
  L-Galactose => L-Galactono-1,4-lactone. L-Galactose + NAD+ <=> L-Galactono-1,4-lactone + NADH + H+ (R07675, EC 1.1.1.122). Catalysed by D-threo-aldose 1-dehydrogenase: FQS62_008060.
